One subsystem of BiGGr 316435_10, a genome-scale metabolic model of Escherichia coli Nissle 1917 (genome 316435.10): 8 reactions and 2 genes.
The model file names no subsystems; reactions are grouped by the subsystem or pathway that their identifiers have in BiGG, VMH, KEGG or MetaCyc, so a group may be only a fragment of its pathway.

reaction | equation | compartment | EC | gene rule | PMID
NADPHX dehydratase | ADP(3-) + (S)-NADPHX(4-) => adenosine 5'-monophosphate(2-) + hydron + NADPH(4-) + hydrogenphosphate | cytosol | - | OOFGMAPI_04659 | -
NADPH hydratase | water + NADPH(4-) => (R)-NADPHX(4-) | cytosol | - | OOFGMAPI_01898 | -
NADPHX epimerase | (R)-NADPHX(4-) <=> (S)-NADPHX(4-) | cytosol | - | OOFGMAPI_04659 | -
NADPH hydratase | water + NADPH(4-) => (S)-NADPHX(4-) | cytosol | - | OOFGMAPI_01898 | -
NADH hydratase | water + NADH(2-) => (R)-NADHX(2-) | cytosol | - | OOFGMAPI_01898 | -
NADHX epimerase | (S)-NADHX(2-) <=> (R)-NADHX(2-) | cytosol | - | OOFGMAPI_04659 | -
NADHX dehydratase | ADP(3-) + (S)-NADHX(2-) => adenosine 5'-monophosphate(2-) + hydron + NADH(2-) + hydrogenphosphate | cytosol | - | OOFGMAPI_04659 | -
NADH hydratase | water + NADH(2-) => (S)-NADHX(2-) | cytosol | - | OOFGMAPI_01898 | -

Subsystem: Metabolite Repair